# Propanoate metabolism - Mesomycoplasma hyorhinis DBS 1050
KEGG pathway mhv00640
Organism: Mesomycoplasma hyorhinis DBS 1050 (Prokaryotes > Bacteria > Mycoplasmatota > Mesomycoplasma)
Projected from a reference pathway through KEGG orthologs, so not all of it need apply to this organism.
Class: Metabolism > Carbohydrate metabolism

[Reactions]
  Propanoyl phosphate <=> Propanoyl-CoA. Propanoyl-CoA + Orthophosphate <=> Propanoyl phosphate + CoA (R00921, EC 2.3.1.8). Catalysed by phosphate acetyltransferase: pta (Q453_0310).
  Enzyme N6-(dihydrolipoyl)lysine => Enzyme N6-(lipoyl)lysine. Enzyme N6-(dihydrolipoyl)lysine + NAD+ <=> Enzyme N6-(lipoyl)lysine + NADH + H+ (R07618, EC 1.8.1.4). Catalysed by dihydrolipoyl dehydrogenase: Q453_0009, lpdA (Q453_0584).
  Propanoate <=> Propanoyl phosphate. ATP + Propanoate <=> ADP + Propanoyl phosphate (R01353, EC 2.7.2.1). Catalysed by acetate kinase: ackA (Q453_0309).
